Tetrahydrobiopterin metabolism in Streptococcus agalactiae FSL S3 023
Subsystem of AGORA2 Streptococcus agalactiae FSL S3 023, a genome-scale metabolic model of Streptococcus agalactiae FSL S3 023, version 2.01. It holds 4 reactions and 4 genes.

1. GTP Cyclohydrolase I (GTPCI), EC 3.5.4.16
   GTP + H2O => 7,8-dihydroneopterin 3-triphosphate(4-) + Formate + H+  (cytosol)
   Genes: 1154794.3.1903_1.peg

2. Tetrahydrobiopterin-4A-Carbinolamine Dehydratase (THBPT4ACAMDASE)
   4a-hydroxytetrahydrobiopterin => 6,7-dihydrobiopterin + H2O  (cytosol)
   Genes: WP_000403414.1

3. 6, 7-Dihydropteridine Reductase (DHPR), EC 1.5.1.34
   6,7-dihydrobiopterin + H+ + NADH => NAD+ + 5,6,7,8-tetrahydrobiopterin  (cytosol)
   Genes: SAG0036_RS114150 or SAG0036_RS116420

4. NADPH:6, 7-Dihydropteridine Oxidoreductase Ec:1.5.1.34 (r0398)
   6,7-dihydrobiopterin + H+ + NADPH => NADP+ + 5,6,7,8-tetrahydrobiopterin  (cytosol)
   Genes: SAG0036_RS114150 or SAG0036_RS116420